Glyoxylate Metabolism in Escherichia coli (genome 562.53992)
Subsystem of BiGGr 562_53992, a genome-scale metabolic model of Escherichia coli (genome 562.53992). It holds 5 reactions and 5 genes.
The model file names no subsystems; reactions are grouped by the subsystem or pathway that their identifiers have in BiGG, VMH, KEGG or MetaCyc, so a group may be only a fragment of its pathway.

1. glycerate kinase, EC 2.7.1.31
   ATP(4-) + D-glycerate => 3-phosphonato-D-glycerate(3-) + ADP(3-) + hydron  (cytosol)
   Genes: MKKCJAIF_03206

2. glyoxalate carboligase, EC 4.1.1.47
   2 glyoxylate + hydron => 2-hydroxy-3-oxopropanoate + CO2  (cytosol)
   Genes: MKKCJAIF_03199

3. Glycolate dehydrogenase (NAD), EC 1.1.1.26, 1.1.1.29, 1.1.1.79
   glyoxylate + hydron + NADH(2-) => glycolate + NAD(1-)  (cytosol)
   Genes: MKKCJAIF_01706 or MKKCJAIF_03947

4. Glycolate dehydrogenase (NADP), EC 1.1.1.79
   glyoxylate + hydron + NADPH(4-) => glycolate + NADP(3-)  (cytosol)
   Genes: MKKCJAIF_03947 or MKKCJAIF_01706

5. Dehydroglycine Hydratase
   dehydroglycinate + H2O + hydron => glyoxylate + ammonium  (cytosol)
   Genes: GAP

Genes: MKKCJAIF_03199, MKKCJAIF_01706, MKKCJAIF_03947, MKKCJAIF_03206, GAP